Cardiolipin Biosynthesis CL(a-15:0/a-21:0/a-21:0/i-24:0) (SMP0423845)

Organism: Mus musculus
Category: Metabolite Pathway / Metabolic

Description
Cardiolipin (CL) is an important component of the inner mitochondrial membrane where it constitutes about 20% of the total lipid composition. It is essential for the optimal function of numerous enzymes that are involved in mitochondrial energy metabolism (Wikipedia). Cardiolipin biosynthesis occurs mainly in the mitochondria, but there also exists an alternative synthesis route for CDP-diacylglycerol that takes place in the endoplasmic reticulum. This second route may supplement this pathway. All membrane-localized enzymes are coloured dark green in the image. First, dihydroxyacetone phosphate (or glycerone phosphate) from glycolysis is used by the cytosolic enzyme glycerol-3-phosphate dehydrogenase [NAD(+)] to synthesize sn-glycerol 3-phosphate. Second, the mitochondrial outer membrane enzyme glycerol-3-phosphate acyltransferase esterifies an acyl-group to the sn-1 position of sn-glycerol 3-phosphate to form 1-acyl-sn-glycerol 3-phosphate (lysophosphatidic acid or LPA). Third, the enzyme 1-acyl-sn-glycerol-3-phosphate acyltransferase converts LPA into phosphatidic acid (PA or 1,2-diacyl-sn-glycerol 3-phosphate) by esterifying an acyl-group to the sn-2 position of the glycerol backbone. PA is then transferred to the inner mitochondrial membrane to continue cardiolipin synthesis. Fourth, magnesium-dependent phosphatidate cytidylyltransferase catalyzes the conversion of PA into CDP-diacylglycerol. Fifth, CDP-diacylglycerol--glycerol-3-phosphate 3-phosphatidyltransferase synthesizes phosphatidylglycerophosphate (PGP). Sixth, phosphatidylglycerophosphatase and protein-tyrosine phosphatase dephosphorylates PGP to form phosphatidylglycerol (PG). Last, cardiolipin synthase catalyzes the synthesis of cardiolipin by transferring a phosphatidyl group from a second CDP-diacylglycerol to PG. It requires a divalent metal cation cofactor.

References
PMID 3027100, PMID 3755721, PMID 3015943, PMID 1721057, PMID 16682971, PMID 16141072